Arginine and proline metabolism in an organism or community that the file does not name
Subsystem of iMG746.kb.fix (nidhi112000/iMG746), a genome-scale metabolic model of an organism or community that the file does not name. It holds 20 reactions and 22 genes.
The model file names no subsystems; reactions are grouped by the subsystem or pathway that their identifiers have in BiGG, VMH, KEGG or MetaCyc, so a group may be only a fragment of its pathway.

1. alpha-Aminobutyryl histidine hydrolase (rxn01464_c0), EC 3.4.13.20, 3.4.13.18
   GABA + H+ + L-Histidine <=> H2O + Homocarnosine  (cytosol)
   Genes: MBAR_RS16125

2. 5'-methylthioadenosine phosphorylase (rxn30079_c0)
   5-Methylthioadenosine + Phosphate => 5-Methylthio-5-deoxy-D-ribose 1-phosphate + Adenine  (cytosol)
   Genes: MBAR_RS19050

3. 5-methylthioribose-1-phosphate isomerase (rxn30037_c0), EC 5.3.1.23
   5-Methylthio-5-deoxy-D-ribose 1-phosphate => methylthioribulose-1-phosphate  (cytosol)
   Genes: MBAR_RS05605

4. N2-Acetyl-L-ornithine:2-oxoglutarate aminotransferase (rxn01637_c0), EC 2.6.1.11
   N-Acetylornithine + 2-Oxoglutarate <=> 2-Acetamido-5-oxopentanoate + L-Glutamate  (cytosol)
   Genes: MBAR_RS12680 and MBAR_RS04695 and MBAR_RS17405

5. ATP:L-glutamate 5-phosphotransferase (rxn00179_c0), EC 2.7.2.11
   ATP + L-Glutamate => ADP + L-Glutamyl 5-phosphate  (cytosol)
   Genes: MBAR_RS02620

6. glutamate-5-semialdehyde dehydrogenase (rxn09412_c0)
   L-Glutamyl 5-phosphate + H+ + NADH => L-Glutamate5-semialdehyde + NAD + Phosphate  (cytosol)
   Genes: MBAR_RS02625

7. L-glutamate 5-semialdehyde dehydratase (spontaneous) (rxn02374_c0)
   L-Glutamate5-semialdehyde <=> 1-Pyrroline-5-carboxylate + H2O + H+  (cytosol)

8. L-Proline:NADP+ 5-oxidoreductase (rxn00931_c0), EC 1.5.1.2
   1-Pyrroline-5-carboxylate + 2 H+ + NADPH => NADP + L-Proline  (cytosol)
   Genes: MBAR_RS02615

9. L-Proline:NAD+ 5-oxidoreductase (rxn00929_c0), EC 1.5.1.2
   1-Pyrroline-5-carboxylate + 2 H+ + NADH => NAD + L-Proline  (cytosol)
   Genes: MBAR_RS02615

10. ornithine transacetylase (rxn30081_c0)
   N-Acetylornithine + L-Glutamate <=> N-Acetyl-L-glutamate + 2,5-Diaminopentanoate  (cytosol)
   Genes: MBAR_RS10640

11. ATP:N-acetyl-L-glutamate 5-phosphotransferase (rxn01917_c0), EC 2.7.2.8
   N-Acetyl-L-glutamate + ATP => n-acetylglutamyl-phosphate + ADP  (cytosol)
   Genes: MBAR_RS06315

12. N-acetyl-L-glutamate-5-semialdehyde:NADP+ 5-oxidoreductase (phosphrylating) (rxn02465_c0), EC 1.2.1.38
   2-Acetamido-5-oxopentanoate + NADP + Phosphate <=> n-acetylglutamyl-phosphate + H+ + NADPH  (cytosol)
   Genes: MBAR_RS10630

13. ornithine carbamoyltransferase (rxn30043_c0), EC 2.1.3.3
   Carbamoylphosphate + 2,5-Diaminopentanoate <=> Citrulline + H+ + Phosphate  (cytosol)
   Genes: MBAR_RS18595

14. L-Arginine iminohydrolase (rxn00395_c0), EC 3.5.3.6
   L-Arginine + H2O <=> Citrulline + NH3  (cytosol)
   Genes: MBAR_RS09000

15. Ornithine Decarboxylase (rxn30044_c0), EC 4.1.1.17
   H+ + 2,5-Diaminopentanoate => CO2 + Putrescine  (cytosol)
   Genes: MBAR_RS11555

16. ornithine cyclodeaminase (ORNCD_c0), EC 4.3.1.12
   2,5-Diaminopentanoate => NH3 + L-Proline  (cytosol)
   Genes: MBAR_RS16925

17. Acetyl-CoA:L-glutamate N-acetyltransferase (rxn00192_c0), EC 2.3.1.1
   Acetyl-CoA + L-Glutamate => N-Acetyl-L-glutamate + CoA + H+  (cytosol)
   Genes: MBAR_RS10640 and MBAR_RS03180 and MBAR_RS03930

18. argininosuccinate lyase (rxn29990_c0), EC 4.3.2.1
   N(omega)-(L-Arginino)succinate <=> L-Arginine + Fumarate  (cytosol)
   Genes: MBAR_RS00125

19. L-arginine carboxy-lyase (agmatine-forming) (rxn00405_c0), EC 4.1.1.19
   L-Arginine + H+ => Agmatine + CO2  (cytosol)
   Genes: MBAR_RS10825 and MBAR_RS13215

20. Agmatine amidinohydrolase (rxn00858_c0), EC 3.5.3.11
   Agmatine + H2O => Putrescine + Urea  (cytosol)
   Genes: MBAR_RS03760

Genes: MBAR_RS18595, MBAR_RS05605, MBAR_RS03760, MBAR_RS16125, MBAR_RS02625, MBAR_RS02620, MBAR_RS02615, MBAR_RS10630, MBAR_RS09000, MBAR_RS10825, MBAR_RS13215, MBAR_RS19050, MBAR_RS12680, MBAR_RS04695, MBAR_RS17405, MBAR_RS10640, MBAR_RS11555, MBAR_RS00125, MBAR_RS06315, MBAR_RS16925, MBAR_RS03180, MBAR_RS03930